Metabolic pathways - Bordetella genomosp. 13 (part 4 of 5)
KEGG pathway bgm01100
Organism: Bordetella genomosp. 13 (Prokaryotes > Bacteria > Betaproteobacteria > Bordetella)
The steps and any description are KEGG's general ones. This genome's genes are matched to them by orthology.
Only part of this genome's gene assignments is listed here.

Further reactions:
  2-Dehydro-3-deoxy-D-gluconate <=> 2-Dehydro-3-deoxy-6-phospho-D-gluconate. ATP + 2-Dehydro-3-deoxy-D-gluconate <=> ADP + 2-Dehydro-3-deoxy-6-phospho-D-gluconate (R01541, EC 2.7.1.45). Catalysed by 2-dehydro-3-deoxygluconokinase: CAL15_19140.
  2-Dehydro-3-deoxy-6-phospho-D-gluconate <=> D-Glyceraldehyde 3-phosphate + Pyruvate (R05605, EC 4.1.2.14). Catalysed by 2-dehydro-3-deoxyphosphogluconate aldolase / (4S)-4-hydroxy-2-oxoglutarate aldolase: CAL15_19145.
  2-Dehydro-3-deoxy-D-galactonate <=> 2-Dehydro-3-deoxy-6-phospho-D-galactonate. ATP + 2-Dehydro-3-deoxy-D-galactonate <=> ADP + 2-Dehydro-3-deoxy-6-phospho-D-galactonate (R03387, EC 2.7.1.58). Catalysed by 2-dehydro-3-deoxygalactonokinase: CAL15_02715.
  2-trans,6-trans-Farnesal <=> Farnesoic acid. 2-trans,6-trans-Farnesal + NAD+ + H2O <=> Farnesoic acid + NADH + H+ (R08146, EC 1.2.1.3). Catalysed by aldehyde dehydrogenase (NAD+): CAL15_00635, CAL15_12020.
  L-Glutamine <=> Carbamoyl phosphate. 2 ATP + L-Glutamine + HCO3- + H2O <=> 2 ADP + Orthophosphate + L-Glutamate + Carbamoyl phosphate (R00575, EC 6.3.5.5). Catalysed by carbamoyl-phosphate synthase large subunit: carB (CAL15_13420); carbamoyl-phosphate synthase small subunit: CAL15_13425.
  Carbamoyl phosphate <=> N-Carbamoyl-L-aspartate. Carbamoyl phosphate + L-Aspartate <=> Orthophosphate + N-Carbamoyl-L-aspartate (R01397, EC 2.1.3.2). Catalysed by aspartate carbamoyltransferase catalytic subunit: CAL15_09980.
  (S)-Malate <=> Glyoxylate. (S)-Malate + CoA <=> Acetyl-CoA + H2O + Glyoxylate (R00472, EC 2.3.3.9). Catalysed by malate synthase: CAL15_23145.
  Benzylsuccinate <=> Benzylsuccinyl-CoA. Benzylsuccinate + Succinyl-CoA <=> Benzylsuccinyl-CoA + Succinate (R05588, EC 2.8.3.15). Catalysed by benzylsuccinate CoA-transferase BbsE subunit: CAL15_20530; benzylsuccinate CoA-transferase BbsF subunit: CAL15_20535.
  Benzylsuccinyl-CoA <=> E-Phenylitaconyl-CoA. Benzylsuccinyl-CoA + 2 Electron-transferring flavoprotein <=> E-Phenylitaconyl-CoA + 2 Reduced electron-transferring flavoprotein (R05584, EC 1.3.8.3). Catalysed by (R)-benzylsuccinyl-CoA dehydrogenase: CAL15_20545.
  8-Amino-7-oxononanoate <=> 7,8-Diaminononanoate. S-Adenosyl-L-methionine + 8-Amino-7-oxononanoate <=> S-Adenosyl-4-methylthio-2-oxobutanoate + 7,8-Diaminononanoate (R03231, EC 2.6.1.62). Catalysed by adenosylmethionine---8-amino-7-oxononanoate aminotransferase: CAL15_03000.
  L-Threonine <=> 2-Oxobutanoate. L-Threonine <=> 2-Oxobutanoate + Ammonia (R00996, EC 4.3.1.19). Catalysed by threonine dehydratase: CAL15_02560, CAL15_17505, CAL15_23170.
  S-Adenosyl-L-homocysteine <=> S-Ribosyl-L-homocysteine. S-Adenosyl-L-homocysteine + H2O <=> S-Ribosyl-L-homocysteine + Adenine (R00194, EC 3.2.2.9). Catalysed by adenosylhomocysteine nucleosidase: CAL15_22605.
  7,8-Dihydroneopterin 3'-triphosphate <=> 6-Pyruvoyltetrahydropterin. 7,8-Dihydroneopterin 3'-triphosphate <=> 6-Pyruvoyltetrahydropterin + Triphosphate (R04286, EC 4.2.3.12). Catalysed by 6-pyruvoyltetrahydropterin/6-carboxytetrahydropterin synthase: CAL15_14240.
  L-Serine <=> O-Acetyl-L-serine. L-Serine + Acetyl-CoA <=> O-Acetyl-L-serine + CoA (R00586, EC 2.3.1.30). Catalysed by serine O-acetyltransferase: CAL15_11420.
  Phosphoenolpyruvate <=> (2R)-O-Phospho-3-sulfolactate. (2R)-O-Phospho-3-sulfolactate <=> Sulfite + Phosphoenolpyruvate (R07476, EC 4.4.1.19). Catalysed by phosphosulfolactate synthase: CAL15_12810.
  (2R)-3-Sulfolactate <=> 3-Sulfopyruvate. (2R)-3-Sulfolactate + NAD+ <=> 3-Sulfopyruvate + NADH + H+ (R07136, EC 1.1.1.37). Catalysed by malate dehydrogenase: CAL15_16330.
  L-Arginine <=> L-Ornithine + Urea. L-Arginine + H2O <=> L-Ornithine + Urea (R00551, EC 3.5.3.1). Catalysed by arginase: CAL15_03920.
  Sedoheptulose 7-phosphate <=> D-glycero-beta-D-manno-Heptose 7-phosphate (R05645, EC 5.3.1.28). Catalysed by D-sedoheptulose 7-phosphate isomerase: CAL15_02445.
  D-glycero-beta-D-manno-Heptose 1,7-bisphosphate <=> D-glycero-beta-D-manno-Heptose 1-phosphate. D-glycero-beta-D-manno-Heptose 1,7-bisphosphate + H2O <=> D-glycero-beta-D-manno-Heptose 1-phosphate + Orthophosphate (R05647, EC 3.1.3.82). Catalysed by D-glycero-D-manno-heptose 1,7-bisphosphate phosphatase: CAL15_06945.
  3-Oxopropanoate <=> Acetyl-CoA. 3-Oxopropanoate + CoA + NAD+ <=> Acetyl-CoA + CO2 + NADH + H+ (R00705, EC 1.2.1.18, 1.2.1.27). Catalysed by malonate-semialdehyde dehydrogenase (acetylating) / methylmalonate-semialdehyde dehydrogenase: CAL15_04185.
  3-Oxopropanoate <=> Acetyl-CoA. 3-Oxopropanoate + CoA + NADP+ <=> Acetyl-CoA + CO2 + NADPH + H+ (R00706, EC 1.2.1.18). Catalysed by malonate-semialdehyde dehydrogenase (acetylating) / methylmalonate-semialdehyde dehydrogenase: CAL15_04185.
  L-Serine <=> Pyruvate. L-Serine <=> Pyruvate + Ammonia (R00220, EC 4.3.1.17, 4.3.1.19). Catalysed by L-serine dehydratase: CAL15_10405; threonine dehydratase: CAL15_02560, CAL15_17505, CAL15_23170.
  3-Aminopropanal <=> beta-Alanine. 3-Aminopropanal + NAD+ + H2O <=> beta-Alanine + NADH + H+ (R00904, EC 1.2.1.3). Catalysed by aldehyde dehydrogenase (NAD+): CAL15_00635, CAL15_12020.
  L-Histidine <=> Hercynine. L-Histidine + 3 S-Adenosyl-L-methionine + H+ <=> Hercynine + 3 S-Adenosyl-L-homocysteine (R01169, EC 2.1.1.44). Catalysed by L-histidine Nalpha-methyltransferase: CAL15_14925.
  S-Adenosyl-L-homocysteine <=> L-Homocysteine. S-Adenosyl-L-homocysteine + H2O <=> Adenosine + L-Homocysteine (R00192, EC 3.13.2.1). Catalysed by adenosylhomocysteinase: CAL15_22715.
  1D-myo-Inositol 3-phosphate <=> myo-Inositol. 1D-myo-Inositol 3-phosphate + H2O <=> myo-Inositol + Orthophosphate (R01187, EC 3.1.3.25). Catalysed by myo-inositol-1(or 4)-monophosphatase: CAL15_11820, CAL15_19860.
  Agmatine <=> Putrescine. Agmatine + H2O <=> Putrescine + Urea (R01157, EC 3.5.3.11). Catalysed by agmatinase: CAL15_07205.
  N4-Acetylaminobutanal <=> 4-Acetamidobutanoate. N4-Acetylaminobutanal + NAD+ + H2O <=> 4-Acetamidobutanoate + NADH + H+ (R05050, EC 1.2.1.3). Catalysed by aldehyde dehydrogenase (NAD+): CAL15_00635, CAL15_12020.
  L-Glutamate <=> L-Glutamyl 5-phosphate. ATP + L-Glutamate <=> ADP + L-Glutamyl 5-phosphate (R00239, EC 2.7.2.11). Catalysed by glutamate 5-kinase: CAL15_22290.
  (S)-Malate <=> Pyruvate + CO2. (S)-Malate + NADP+ <=> Pyruvate + CO2 + NADPH + H+ (R00216, EC 1.1.1.40). Catalysed by malate dehydrogenase (oxaloacetate-decarboxylating)(NADP+): CAL15_06080, CAL15_13780, CAL15_16275.
  Sulfate <=> Adenylyl sulfate. ATP + Sulfate <=> Diphosphate + Adenylyl sulfate (R00529, EC 2.7.7.4). Catalysed by sulfate adenylyltransferase subunit 1: CAL15_15760; sulfate adenylyltransferase subunit 2: CAL15_15765.
  3'-Phosphoadenylyl sulfate <=> Sulfite. Thioredoxin + 3'-Phosphoadenylyl sulfate <=> Thioredoxin disulfide + Sulfite + Adenosine 3',5'-bisphosphate (R02021, EC 1.8.4.8). Catalysed by phosphoadenosine phosphosulfate reductase: CAL15_15770.
  Sulfite <=> Hydrogen sulfide. Hydrogen sulfide + 3 NADP+ + 3 H2O <=> Sulfite + 3 NADPH + 3 H+ (R00858, EC 1.8.1.2). Catalysed by sulfite reductase (NADPH) hemoprotein beta-component: CAL15_21940.
  2,5-Dioxopentanoate <=> 2-Oxoglutarate. 2,5-Dioxopentanoate + NADP+ + H2O <=> 2-Oxoglutarate + NADPH + H+ (R00264, EC 1.2.1.3). Catalysed by aldehyde dehydrogenase (NAD+): CAL15_00635, CAL15_12020.
  N-Acetylmuramic acid alpha-1-phosphate <=> UDP-N-acetylmuramate. N-Acetylmuramic acid alpha-1-phosphate + UTP <=> UDP-N-acetylmuramate + Diphosphate (R11025, EC 2.7.7.99). Catalysed by N-acetyl-alpha-D-muramate 1-phosphate uridylyltransferase: CAL15_19555.
  dTDP-4-oxo-6-deoxy-D-glucose <=> dTDP-4-amino-4,6-dideoxy-D-galactose. dTDP-4-amino-4,6-dideoxy-D-galactose + 2-Oxoglutarate <=> dTDP-4-oxo-6-deoxy-D-glucose + L-Glutamate (R04438, EC 2.6.1.59). Catalysed by dTDP-4-amino-4,6-dideoxygalactose transaminase: CAL15_08050.
  Prephenate <=> L-Arogenate. Oxaloacetate + L-Arogenate <=> L-Aspartate + Prephenate (R01731, EC 2.6.1.57). Catalysed by aromatic-amino-acid transaminase: CAL15_09455.
  CDP-diacylglycerol <=> Phosphatidylserine. CDP-diacylglycerol + L-Serine <=> CMP + Phosphatidylserine (R01800, EC 2.7.8.8). Catalysed by CDP-diacylglycerol---serine O-phosphatidyltransferase: CAL15_17530.
  L-Arogenate <=> L-Phenylalanine. L-Arogenate <=> L-Phenylalanine + H2O + CO2 (R00691, EC 4.2.1.51). Catalysed by chorismate mutase / prephenate dehydratase: CAL15_15970.
  Betaine aldehyde <=> Betaine. Betaine aldehyde + NAD+ + H2O <=> Betaine + NADH + 2 H+ (R02565, EC 1.2.1.8). Catalysed by betaine-aldehyde dehydrogenase: CAL15_19730.
  Betaine aldehyde <=> Betaine. Betaine aldehyde + NADP+ + H2O <=> Betaine + NADPH + 2 H+ (R02566, EC 1.2.1.8). Catalysed by betaine-aldehyde dehydrogenase: CAL15_19730.
  Starch <=> D-Glucose 1-phosphate. Starch + Orthophosphate <=> Amylose + D-Glucose 1-phosphate (R02111, EC 2.4.1.1). Catalysed by 4-alpha-glucanotransferase: CAL15_06885.
  D-Glucose 1-phosphate <=> D-Glucose 6-phosphate (R08639, EC 5.4.2.2). Catalysed by phosphomannomutase / phosphoglucomutase: CAL15_04320, CAL15_12375.
  UDP-N-acetyl-alpha-D-glucosamine <=> UDP-N-acetyl-D-mannosamine (R00420, EC 5.1.3.14). Catalysed by UDP-N-acetylglucosamine 2-epimerase (non-hydrolysing): CAL15_22950.
  Hexadecanoic acid <=> Palmitoyl-CoA. ATP + Hexadecanoic acid + CoA <=> AMP + Palmitoyl-CoA + Diphosphate (R01280, EC 6.2.1.3). Catalysed by long-chain-fatty-acid---CoA ligase: CAL15_08805, CAL15_09360.
  Ubiquinone + NADH + H+ => Ubiquinol + NAD+. Ubiquinone + NADH + H+ + 4 H+ <=> Ubiquinol + NAD+ + 4 H+ (R11945, EC 7.1.1.2). Catalysed by NADH-quinone oxidoreductase subunit N: CAL15_17170.
  D-Ribose 5-phosphate <=> 5-Phospho-alpha-D-ribose 1-diphosphate. ATP + D-Ribose 5-phosphate <=> AMP + 5-Phospho-alpha-D-ribose 1-diphosphate (R01049, EC 2.7.6.1). Catalysed by ribose-phosphate pyrophosphokinase: CAL15_04480.
  2-Oxoadipate <=> Glutaryl-CoA. 2-Oxoadipate + CoA + NAD+ <=> Glutaryl-CoA + CO2 + NADH + H+ (R01933, EC 1.2.1.-). Catalysed by dihydrolipoyl dehydrogenase: CAL15_08095, CAL15_13980, CAL15_16250; 2-oxoglutarate dehydrogenase E2 component (dihydrolipoamide succinyltransferase): CAL15_16255.
  Malonyl-[acyl-carrier protein] + Hexadecanoyl-[acp] <=> 3-Oxostearoyl-[acp]. Hexadecanoyl-[acp] + Malonyl-[acyl-carrier protein] <=> 3-Oxostearoyl-[acp] + Acyl-carrier protein + CO2 (R07762, EC 2.3.1.179). Catalysed by 3-oxoacyl-[acyl-carrier-protein] synthase II: CAL15_16755.
  3-Oxostearoyl-[acp] <=> (3R)-3-Hydroxyoctadecanoyl-[acyl-carrier protein]. 3-Oxostearoyl-[acp] + NADPH + H+ <=> (3R)-3-Hydroxyoctadecanoyl-[acyl-carrier protein] + NADP+ (R07763, EC 1.1.1.100). Catalysed by 3-oxoacyl-[acyl-carrier protein] reductase: CAL15_07120, CAL15_10600, CAL15_21190, CAL15_21910, CAL15_22135.
  Retinol <=> Retinal. Retinol + NAD+ <=> Retinal + NADH + H+ (R02124, EC 1.1.1.1). Catalysed by S-(hydroxymethyl)glutathione dehydrogenase / alcohol dehydrogenase: CAL15_01005.
  CoA <=> Acyl-carrier protein. CoA + Apo-[acyl-carrier protein] <=> Adenosine 3',5'-bisphosphate + Acyl-carrier protein (R01625, EC 2.7.8.7). Catalysed by holo-[acyl-carrier protein] synthase: CAL15_10820.
  Acetoacetyl-CoA <=> (S)-3-Hydroxybutanoyl-CoA. (S)-3-Hydroxybutanoyl-CoA + NADP+ <=> Acetoacetyl-CoA + NADPH + H+ (R01976, EC 1.1.1.157). Catalysed by 3-hydroxybutyryl-CoA dehydrogenase: CAL15_00495, CAL15_21905.
  (S)-3-Hydroxybutanoyl-CoA <=> (R)-3-Hydroxybutanoyl-CoA (R03276, EC 5.1.2.3). Catalysed by 3-hydroxyacyl-CoA dehydrogenase / enoyl-CoA hydratase / 3-hydroxybutyryl-CoA epimerase: CAL15_11440.
  3-Oxopropanoate <=> beta-Alanine. L-Alanine + 3-Oxopropanoate <=> Pyruvate + beta-Alanine (R00907, EC 2.6.1.18). Catalysed by beta-alanine--pyruvate transaminase: CAL15_04190.
  3-Oxopropanoate <=> beta-Alanine. beta-Alanine + 2-Oxoglutarate <=> 3-Oxopropanoate + L-Glutamate (R00908, EC 2.6.1.19). Catalysed by 4-aminobutyrate aminotransferase: CAL15_06855, CAL15_11360.
  Propanoyl-CoA <=> Propanoyl phosphate. Propanoyl-CoA + Orthophosphate <=> Propanoyl phosphate + CoA (R00921, EC 2.3.1.8). Catalysed by phosphate acetyltransferase: CAL15_01465, CAL15_13620.
  Methylmalonate <=> (R)-Methylmalonyl-CoA. Methylmalonate + CoA + ATP <=> (R)-Methylmalonyl-CoA + AMP + Diphosphate (R03383, EC 6.2.1.-). Catalysed by malonyl-CoA/methylmalonyl-CoA synthetase: CAL15_10885.
  Propanoyl-CoA <=> 2-Methylacetoacetyl-CoA. Propanoyl-CoA + Acetyl-CoA <=> CoA + 2-Methylacetoacetyl-CoA (R00927, EC 2.3.1.16). Catalysed by acetyl-CoA acyltransferase: CAL15_11455.
  2,5-Dichloro-4-oxohex-2-enedioate <=> 2,5-Dichloro-carboxymethylenebut-2-en-4-olide. 2,5-Dichloro-carboxymethylenebut-2-en-4-olide + H2O <=> 2,5-Dichloro-4-oxohex-2-enedioate (R06835, EC 3.1.1.45). Catalysed by carboxymethylenebutenolidase: CAL15_10410.
  L-Glutamate <=> L-Glutamine. L-Glutamine + H2O <=> L-Glutamate + Ammonia (R00256, EC 3.5.1.2, 6.3.5.5). Catalysed by glutaminase: CAL15_05605; carbamoyl-phosphate synthase large subunit: carB; carbamoyl-phosphate synthase small subunit: CAL15_13425.
  L-Glutamate <=> D-Glutamate (R00260, EC 5.1.1.3). Catalysed by glutamate racemase: CAL15_17115.
  2-Oxoglutarate <=> L-Glutamate. 2 L-Glutamate + NADP+ <=> L-Glutamine + 2-Oxoglutarate + NADPH + H+ (R00114, EC 1.4.1.13). Catalysed by glutamate synthase (NADPH) large chain: CAL15_00995; glutamate synthase (NADPH) small chain: gltD.
  L-Glutamate <=> (S)-1-Pyrroline-5-carboxylate. (S)-1-Pyrroline-5-carboxylate + NAD+ + 2 H2O <=> L-Glutamate + NADH + H+ (R00707, EC 1.2.1.88). Catalysed by RHH-type transcriptional regulator, proline utilization regulon repressor / proline dehydrogenase / delta 1-pyrroline-5-carboxylate dehydrogenase: putA.
  2-Oxoglutarate <=> L-Glutamate. L-Glutamate + NAD+ + H2O <=> 2-Oxoglutarate + Ammonia + NADH + H+ (R00243, EC 1.4.1.3). Catalysed by glutamate dehydrogenase (NAD(P)+): CAL15_07515.
  Glyoxylate <=> Glycolate. Glycolate + NADP+ <=> Glyoxylate + NADPH + H+ (R00465, EC 1.1.1.79). Catalysed by glyoxylate/hydroxypyruvate reductase: CAL15_01310, CAL15_09130, CAL15_15380.
  (4R)-4-Hydroxy-2-oxoglutarate <=> L-erythro-4-Hydroxyglutamate. L-erythro-4-Hydroxyglutamate + 2-Oxoglutarate <=> (4R)-4-Hydroxy-2-oxoglutarate + L-Glutamate (R05052, EC 2.6.1.1). Catalysed by aspartate aminotransferase: CAL15_18015, CAL15_24140.
  L-erythro-4-Hydroxyglutamate <=> L-1-Pyrroline-3-hydroxy-5-carboxylate. L-1-Pyrroline-3-hydroxy-5-carboxylate + NAD+ + 2 H2O <=> L-erythro-4-Hydroxyglutamate + NADH + H+ (R04444, EC 1.2.1.88). Catalysed by RHH-type transcriptional regulator, proline utilization regulon repressor / proline dehydrogenase / delta 1-pyrroline-5-carboxylate dehydrogenase: putA.
  L-erythro-4-Hydroxyglutamate <=> L-1-Pyrroline-3-hydroxy-5-carboxylate. L-1-Pyrroline-3-hydroxy-5-carboxylate + NADP+ + 2 H2O <=> L-erythro-4-Hydroxyglutamate + NADPH + H+ (R04445, EC 1.2.1.88). Catalysed by RHH-type transcriptional regulator, proline utilization regulon repressor / proline dehydrogenase / delta 1-pyrroline-5-carboxylate dehydrogenase: putA.
  L-erythro-4-Hydroxyglutamate <=> L-4-Hydroxyglutamate semialdehyde. L-erythro-4-Hydroxyglutamate + NADH + H+ <=> L-4-Hydroxyglutamate semialdehyde + NAD+ + H2O (R05051, EC 1.2.1.88). Catalysed by RHH-type transcriptional regulator, proline utilization regulon repressor / proline dehydrogenase / delta 1-pyrroline-5-carboxylate dehydrogenase: putA.
  L-Serine + Glyoxylate <=> Glycine + Hydroxypyruvate. L-Serine + Pyruvate <=> Hydroxypyruvate + L-Alanine (R00585, EC 2.6.1.51). Catalysed by alanine-glyoxylate transaminase / serine-glyoxylate transaminase / serine-pyruvate transaminase: CAL15_16580.
  Glycine <=> L-Threonine. L-Threonine <=> Glycine + Acetaldehyde (R00751, EC 4.1.2.48). Catalysed by threonine aldolase: CAL15_09220, CAL15_16560.
  D-Threonine <=> Glycine. D-Threonine <=> Glycine + Acetaldehyde (R08195, EC 4.1.2.42). Catalysed by D-threonine aldolase: CAL15_00545.
  L-Aspartate <=> D-Aspartate (R00491, EC 5.1.1.13). Catalysed by aspartate racemase: CAL15_06685.
  Pyruvate <=> (S)-Lactate. (S)-Lactate + 2 Ferricytochrome c <=> Pyruvate + 2 Ferrocytochrome c + 2 H+ (R00196, EC 1.1.2.3). Catalysed by L-lactate dehydrogenase (cytochrome): lldD (CAL15_00105), lldD (CAL15_02080), CAL15_17460, CAL15_19320, lldD (CAL15_23195).
  Acetate <=> Acetyl-CoA. ATP + Acetate + CoA <=> ADP + Acetyl-CoA + Orthophosphate (R00229, EC 6.2.1.13). Catalysed by acetate---CoA ligase (ADP-forming): CAL15_04605, CAL15_10925, CAL15_22150.
  Acetate <=> Acetyl adenylate. ATP + Acetate <=> Diphosphate + Acetyl adenylate (R00316, EC 6.2.1.1). Catalysed by acetyl-CoA synthetase: CAL15_11540, CAL15_16385, CAL15_16570.
  Acetyl adenylate <=> Acetyl-CoA. Acetyl adenylate + CoA <=> AMP + Acetyl-CoA (R00236, EC 6.2.1.1). Catalysed by acetyl-CoA synthetase: CAL15_11540, CAL15_16385, CAL15_16570.
  Acetaldehyde <=> Acetate. Acetaldehyde + NAD+ + H2O <=> Acetate + NADH + H+ (R00710, EC 1.2.1.3). Catalysed by aldehyde dehydrogenase (NAD+): CAL15_00635, CAL15_12020.
  Acetaldehyde <=> Acetate. Acetaldehyde + NADP+ + H2O <=> Acetate + NADPH + H+ (R00711, EC 1.2.1.-). Catalysed by aldehyde dehydrogenase: CAL15_01745.
  Methylphosphonate <=> alpha-D-Ribose 1-methylphosphonate 5-triphosphate. ATP + Methylphosphonate <=> alpha-D-Ribose 1-methylphosphonate 5-triphosphate + Adenine (R10185, EC 2.7.8.37). Catalysed by alpha-D-ribose 1-methylphosphonate 5-triphosphate synthase subunit PhnG: CAL15_08415.
  Pyruvate <=> (R)-Lactate. (R)-Lactate + 2 Ferricytochrome c <=> Pyruvate + 2 Ferrocytochrome c + 2 H+ (R00197, EC 1.1.2.4). Catalysed by D-lactate dehydrogenase (cytochrome): CAL15_15075.
  Acetyl phosphate <=> Acetate. Acetyl phosphate + H2O <=> Acetate + Orthophosphate (R00317, EC 3.6.1.7). Catalysed by acylphosphatase: CAL15_00100.
  Pyruvate <=> Acetyl-CoA. Pyruvate + CoA + NAD+ <=> Acetyl-CoA + CO2 + NADH + H+ (R00209, EC 1.2.1.104). Catalysed by pyruvate dehydrogenase E1 component: CAL15_08105, CAL15_16270; dihydrolipoyl dehydrogenase: CAL15_08095, CAL15_13980, CAL15_16250; pyruvate dehydrogenase E2 component (dihydrolipoyllysine-residue acetyltransferase): CAL15_08100.
  L-Cysteate <=> 3-Sulfopyruvate. L-Cysteate + 2-Oxoglutarate <=> 3-Sulfopyruvate + L-Glutamate (R02433, EC 2.6.1.1). Catalysed by aspartate aminotransferase: CAL15_18015, CAL15_24140.
  D-Alanine <=> D-Alanyl-D-alanine. ATP + 2 D-Alanine <=> ADP + Orthophosphate + D-Alanyl-D-alanine (R01150, EC 6.3.2.4). Catalysed by D-alanine-D-alanine ligase: CAL15_19950.
  Pyruvate <=> Mercaptopyruvate. Mercaptopyruvate + Thioredoxin <=> Hydrogen sulfide + Pyruvate + Thioredoxin disulfide (R03105, EC 2.8.1.2). Catalysed by thiosulfate/3-mercaptopyruvate sulfurtransferase: CAL15_15275.
  Pyruvate <=> Acetate. Pyruvate + Ubiquinone + H2O <=> Acetate + Ubiquinol + CO2 (R03145, EC 1.2.5.1). Catalysed by pyruvate dehydrogenase (quinone): CAL15_06780.
  3-Sulfinylpyruvate <=> 3-Sulfino-L-alanine. 3-Sulfino-L-alanine + 2-Oxoglutarate <=> 3-Sulfinylpyruvate + L-Glutamate (R02619, EC 2.6.1.1). Catalysed by aspartate aminotransferase: CAL15_18015, CAL15_24140.
  3-Sulfino-L-alanine <=> Sulfur dioxide. 3-Sulfino-L-alanine <=> L-Alanine + Sulfur dioxide (R00863, EC 4.1.1.12). Catalysed by aspartate 4-decarboxylase: CAL15_04880.
  Mercaptopyruvate <=> L-Cysteine. L-Cysteine + 2-Oxoglutarate <=> Mercaptopyruvate + Glutamate (R00896, EC 2.6.1.1). Catalysed by aspartate aminotransferase: CAL15_18015, CAL15_24140.
  Phosphoenolpyruvate <=> Pyruvate. Nucleoside triphosphate + Pyruvate <=> NDP + Phosphoenolpyruvate (R02320, EC 2.7.1.40). Catalysed by pyruvate kinase: CAL15_19525.
  2-Oxoglutarate <=> Succinyl-CoA. 2-Oxoglutarate + CoA + NAD+ <=> Succinyl-CoA + CO2 + NADH + H+ (R08549, EC 1.2.1.105). Catalysed by 2-oxoglutarate dehydrogenase E1 component: CAL15_16260; dihydrolipoyl dehydrogenase: CAL15_08095, CAL15_13980, CAL15_16250; 2-oxoglutarate dehydrogenase E2 component (dihydrolipoamide succinyltransferase): CAL15_16255.
  D-Glutamate <=> D-Glutamine. D-Glutamine + H2O <=> D-Glutamate + Ammonia (R01579, EC 3.5.1.2). Catalysed by glutaminase: CAL15_05605.
  2-Methylpropanoyl-CoA <=> 2-Methylprop-2-enoyl-CoA. 2-Methylpropanoyl-CoA + Acceptor <=> 2-Methylprop-2-enoyl-CoA + Reduced acceptor (R02661, EC 1.3.8.7). Catalysed by acyl-CoA dehydrogenase: CAL15_04390, CAL15_05460, CAL15_21105.
  2-Methylprop-2-enoyl-CoA <=> (S)-3-Hydroxyisobutyryl-CoA. 2-Methylprop-2-enoyl-CoA + H2O <=> (S)-3-Hydroxyisobutyryl-CoA (R04224, EC 4.2.1.17). Catalysed by 3-hydroxyacyl-CoA dehydrogenase / enoyl-CoA hydratase / 3-hydroxybutyryl-CoA epimerase: CAL15_11440.
  (S)-Methylmalonate semialdehyde <=> Propanoyl-CoA. (S)-Methylmalonate semialdehyde + CoA + NAD+ <=> Propanoyl-CoA + CO2 + NADH + H+ (R00935, EC 1.2.1.27). Catalysed by malonate-semialdehyde dehydrogenase (acetylating) / methylmalonate-semialdehyde dehydrogenase: CAL15_04185.
  (S)-Methylmalonate semialdehyde <=> Methylmalonate. (S)-Methylmalonate semialdehyde + NAD+ + H2O <=> Methylmalonate + NADH + H+ (R03869, EC 1.2.1.3). Catalysed by aldehyde dehydrogenase (NAD+): CAL15_00635, CAL15_12020.
  (S)-Methylmalonate semialdehyde <=> L-3-Aminoisobutanoate. L-Alanine + (S)-Methylmalonate semialdehyde <=> Pyruvate + L-3-Aminoisobutanoate (R04187, EC 2.6.1.18). Catalysed by beta-alanine--pyruvate transaminase: CAL15_04190.
  D-Phenylalanine <=> Phenylpyruvate. D-Phenylalanine + H2O + Quinone <=> Phenylpyruvate + Ammonia + Hydroquinone (R01374, EC 1.4.5.1). Catalysed by D-amino-acid dehydrogenase: CAL15_09235, CAL15_10320, CAL15_14195, CAL15_14300.
  2-Phenylacetamide <=> Phenylacetic acid. 2-Phenylacetamide + H2O <=> Phenylacetic acid + Ammonia (R02540, EC 3.5.1.4). Catalysed by amidase: CAL15_13435.
  Itaconate <=> Itaconyl-CoA. ATP + Itaconate + CoA <=> ADP + Orthophosphate + Itaconyl-CoA (R02404, EC 6.2.1.5). Catalysed by succinyl-CoA synthetase alpha subunit: CAL15_09915; succinyl-CoA synthetase beta subunit: CAL15_09920.
  GTP <=> Guanosine 3'-diphosphate 5'-triphosphate. ATP + GTP <=> AMP + Guanosine 3'-diphosphate 5'-triphosphate (R00429, EC 2.7.6.5). Catalysed by GTP pyrophosphokinase: CAL15_16910; GTP diphosphokinase / guanosine-3',5'-bis(diphosphate) 3'-diphosphatase: CAL15_13825.
  Guanosine 3'-diphosphate 5'-triphosphate <=> Guanosine 3',5'-bis(diphosphate). Guanosine 3'-diphosphate 5'-triphosphate + H2O <=> Guanosine 3',5'-bis(diphosphate) + Orthophosphate (R03409, EC 3.6.1.11, 3.6.1.40). Catalysed by exopolyphosphatase / guanosine-5'-triphosphate,3'-diphosphate pyrophosphatase: CAL15_13355.
  Guanosine 3',5'-bis(diphosphate) <=> GDP. Guanosine 3',5'-bis(diphosphate) + H2O <=> GDP + Diphosphate (R00336, EC 3.1.7.2). Catalysed by GTP diphosphokinase / guanosine-3',5'-bis(diphosphate) 3'-diphosphatase: CAL15_13825.
  GDP <=> GTP. GTP + Pyruvate <=> GDP + Phosphoenolpyruvate (R00430, EC 2.7.1.40). Catalysed by pyruvate kinase: CAL15_19525.
  Xanthosine 5'-phosphate <=> Xanthosine. Xanthosine 5'-phosphate + H2O <=> Xanthosine + Orthophosphate (R02719, EC 3.1.3.5). Catalysed by 5'-nucleotidase: CAL15_21800; 5'/3'-nucleotidase: CAL15_14055; 5'-nucleotidase / UDP-sugar diphosphatase: CAL15_05885, CAL15_07250.
  dGTP <=> dGMP. dGTP + H2O <=> dGMP + Diphosphate (R01855, EC 3.6.1.-). Catalysed by XTP/dITP diphosphohydrolase: CAL15_06340.
  dGTP <=> Deoxyguanosine. dGTP + H2O <=> Deoxyguanosine + Triphosphate (R01856, EC 3.1.5.1). Catalysed by dGTPase: CAL15_23340.
  Deoxyguanosine <=> dGMP. dGMP + H2O <=> Deoxyguanosine + Orthophosphate (R01968, EC 3.1.3.5). Catalysed by 5'-nucleotidase: CAL15_21800; 5'/3'-nucleotidase: CAL15_14055; 5'-nucleotidase / UDP-sugar diphosphatase: CAL15_05885, CAL15_07250.
  Dihydrofolate <=> Folate. Dihydrofolate + NAD+ <=> Folate + NADH + H+ (R02235, EC 1.5.1.3). Catalysed by dihydrofolate reductase: CAL15_04200.
  Folate <=> Tetrahydrofolate. Tetrahydrofolate + 2 NAD+ <=> Folate + 2 NADH + 2 H+ (R00937, EC 1.5.1.3). Catalysed by dihydrofolate reductase: CAL15_04200.
  Tetrahydrofolate <=> 5,10-Methenyltetrahydrofolate. 5'-Phosphoribosylglycinamide + 5,10-Methenyltetrahydrofolate + H2O <=> 5'-Phosphoribosyl-N-formylglycinamide + Tetrahydrofolate (R04326, EC 2.1.2.2). Catalysed by phosphoribosylglycinamide formyltransferase 1: CAL15_09570.
  Folate <=> Tetrahydrofolate. Tetrahydrofolate + 2 NADP+ <=> Folate + 2 NADPH + 2 H+ (R00940, EC 1.5.1.3). Catalysed by dihydrofolate reductase: CAL15_04200.
  Dihydrofolate <=> Folate. Dihydrofolate + NADP+ <=> Folate + NADPH + H+ (R02236, EC 1.5.1.3). Catalysed by dihydrofolate reductase: CAL15_04200.
  Thiosulfate <=> Sulfite. Thiosulfate + Cyanide ion <=> Sulfite + Thiocyanate (R01931, EC 2.8.1.1). Catalysed by thiosulfate/3-mercaptopyruvate sulfurtransferase: CAL15_15275.
  P1,P4-Bis(5'-adenosyl)tetraphosphate <=> ADP. P1,P4-Bis(5'-adenosyl)tetraphosphate + H2O <=> 2 ADP (R00125, EC 3.6.1.41). Catalysed by bis(5'-nucleosyl)-tetraphosphatase (symmetrical): CAL15_21015.
  AMP <=> Adenine. AMP + H2O <=> Adenine + D-Ribose 5-phosphate (R00182, EC 3.2.2.4). Catalysed by AMP nucleosidase: CAL15_13800.
  AMP <=> Adenosine. ATP + Adenosine <=> ADP + AMP (R00185, EC 2.7.1.20). Catalysed by adenosine kinase: CAL15_20945.
  Adenosine <=> Adenine. Adenosine + Orthophosphate <=> Adenine + alpha-D-Ribose 1-phosphate (R01561, EC 2.4.2.1). Catalysed by purine-nucleoside/S-methyl-5'-thioadenosine phosphorylase / adenosine deaminase: CAL15_16190.
  AMP <=> Adenine. AMP + Diphosphate <=> Adenine + 5-Phospho-alpha-D-ribose 1-diphosphate (R00190, EC 2.4.2.7). Catalysed by adenine phosphoribosyltransferase: CAL15_02550.
  3',5'-Cyclic AMP <=> AMP. 3',5'-Cyclic AMP + H2O <=> AMP (R00191, EC 3.1.4.53). Catalysed by 3',5'-cyclic-AMP phosphodiesterase: CAL15_00335, CAL15_01025.
  dATP <=> dADP. dATP + Pyruvate <=> dADP + Phosphoenolpyruvate (R01138, EC 2.7.1.40). Catalysed by pyruvate kinase: CAL15_19525.
  dADP <=> dAMP. ATP + dAMP <=> ADP + dADP (R01547, EC 2.7.4.3). Catalysed by adenylate kinase: CAL15_14700.
  dAMP <=> Deoxyadenosine. dAMP + H2O <=> Deoxyadenosine + Orthophosphate (R02088, EC 3.1.3.5). Catalysed by 5'-nucleotidase: CAL15_21800; 5'/3'-nucleotidase: CAL15_14055; 5'-nucleotidase / UDP-sugar diphosphatase: CAL15_05885, CAL15_07250.
  Methanesulfonic acid <=> Sulfite. Methanesulfonic acid + Reduced FMN + Oxygen <=> FMN + Sulfite + H2O + Formaldehyde (R10206, EC 1.14.14.34, 1.14.14.5). Catalysed by FMN reductase: CAL15_08860; alkanesulfonate monooxygenase: CAL15_08855.
  1-(5'-Phosphoribosyl)-5-amino-4-imidazolecarboxamide <=> 5-Amino-4-imidazolecarboxyamide. 1-(5'-Phosphoribosyl)-5-amino-4-imidazolecarboxamide + Diphosphate <=> 5-Amino-4-imidazolecarboxyamide + 5-Phospho-alpha-D-ribose 1-diphosphate (R04378, EC 2.4.2.7). Catalysed by adenine phosphoribosyltransferase: CAL15_02550.
  Hypoxanthine <=> Adenine. Adenine + H2O <=> Hypoxanthine + Ammonia (R01244, EC 3.5.4.2). Catalysed by adenine deaminase: CAL15_19585.
  3-Methyl-2-oxobutanoic acid <=> L-Valine. L-Valine + Pyruvate <=> 3-Methyl-2-oxobutanoic acid + L-Alanine (R01215, EC 2.6.1.66). Catalysed by alanine-synthesizing transaminase: CAL15_17365.
  D-Fructose 1-phosphate <=> Glycerone phosphate. D-Fructose 1-phosphate <=> Glycerone phosphate + D-Glyceraldehyde (R02568, EC 4.1.2.13). Catalysed by fructose-bisphosphate aldolase, class II: CAL15_13640.
  D-Mannose <=> D-Mannose 6-phosphate. Protein N(pi)-phospho-L-histidine + D-Mannose <=> Protein histidine + D-Mannose 6-phosphate (R02630, EC 2.7.1.191). Catalysed by mannose PTS system EIIA component: CAL15_09685.
  CMP <=> Cytidine. CMP + H2O <=> Cytidine + Orthophosphate (R00511, EC 3.1.3.5). Catalysed by 5'-nucleotidase: CAL15_21800; 5'/3'-nucleotidase: CAL15_14055; 5'-nucleotidase / UDP-sugar diphosphatase: CAL15_05885, CAL15_07250.
  dUDP <=> dUMP. ATP + dUMP <=> ADP + dUDP (R02098, EC 2.7.4.9). Catalysed by dTMP kinase: CAL15_07535.
  D-Serine <=> Pyruvate. D-Serine <=> Pyruvate + Ammonia (R00221, EC 4.3.1.18). Catalysed by D-serine dehydratase: CAL15_17710.
  L-Serine <=> Dehydroalanine. L-Serine <=> Dehydroalanine + H2O (R00590, EC 4.3.1.17). Catalysed by L-serine dehydratase: CAL15_10405.
  L-Serine <=> 5,10-Methylenetetrahydromethanopterin. L-Serine + 5,6,7,8-Tetrahydromethanopterin <=> 5,10-Methylenetetrahydromethanopterin + Glycine + H2O (R09099, EC 2.1.2.1). Catalysed by glycine hydroxymethyltransferase: glyA.
  Heme <=> Heme O. Heme + H2O + trans,trans-Farnesyl diphosphate <=> Heme O + Diphosphate (R07411, EC 2.5.1.141). Catalysed by heme o synthase: CAL15_01105.
  Heme O <=> Heme A. Heme O + H2O + 2 Acceptor <=> Heme A + 2 Reduced acceptor (R07412, EC 1.17.99.9). Catalysed by heme a synthase: CAL15_01100.
  alpha-D-Ribose 1-phosphate <=> D-Ribose 5-phosphate (R01057, EC 5.4.2.2). Catalysed by phosphomannomutase / phosphoglucomutase: CAL15_04320, CAL15_12375.
  UMP <=> Uridine. UMP + H2O <=> Uridine + Orthophosphate (R00963, EC 3.1.3.5). Catalysed by 5'-nucleotidase: CAL15_21800; 5'/3'-nucleotidase: CAL15_14055; 5'-nucleotidase / UDP-sugar diphosphatase: CAL15_05885, CAL15_07250.
  Thiamin diphosphate <=> Thiamin triphosphate. Thiamin diphosphate + ADP <=> Thiamin triphosphate + AMP (R11319, EC 2.7.4.3). Catalysed by adenylate kinase: CAL15_14700.
  Inositol 1-phosphate <=> myo-Inositol. Inositol 1-phosphate + H2O <=> myo-Inositol + Orthophosphate (R01185, EC 3.1.3.25). Catalysed by myo-inositol-1(or 4)-monophosphatase: CAL15_11820, CAL15_19860.
  Links Ubiquinol and Ubiquinone. 2 Ubiquinol + Oxygen + 4 H+ <=> 2 Ubiquinone + 2 H2O + 4 H+ (R11325, EC 7.1.1.7). Catalysed by cytochrome bd ubiquinol oxidase subunit I: CAL15_02525.
  meso-2,6-Diaminoheptanedioate <=> UDP-N-acetylmuramoyl-L-alanyl-gamma-D-glutamyl-meso-2,6-diaminopimelate. ATP + UDP-N-acetylmuramoyl-L-alanyl-D-glutamate + meso-2,6-Diaminoheptanedioate <=> ADP + Orthophosphate + UDP-N-acetylmuramoyl-L-alanyl-gamma-D-glutamyl-meso-2,6-diaminopimelate (R02788, EC 6.3.2.13). Catalysed by MurE/MurF fusion protein: CAL15_19985.
  UDP-N-acetylmuramoyl-L-alanyl-gamma-D-glutamyl-meso-2,6-diaminopimelate <=> UDP-N-acetylmuramoyl-L-alanyl-D-glutamyl-6-carboxy-L-lysyl-D-alanyl-D-alanine. ATP + UDP-N-acetylmuramoyl-L-alanyl-gamma-D-glutamyl-meso-2,6-diaminopimelate + D-Alanyl-D-alanine <=> ADP + Orthophosphate + UDP-N-acetylmuramoyl-L-alanyl-D-glutamyl-6-carboxy-L-lysyl-D-alanyl-D-alanine (R04617, EC 6.3.2.10). Catalysed by MurE/MurF fusion protein: CAL15_19985.
